Arginine and proline metabolism in Prevotella shahii DSM 15611 JCM 12083
Subsystem of EMBL GEMs Prevotella shahii DSM 15611 JCM 12083, a genome-scale metabolic model of Prevotella shahii DSM 15611 JCM 12083. It holds 3 reactions and 2 genes.
The model file names no subsystems; reactions are grouped by the subsystem or pathway that their identifiers have in BiGG, VMH, KEGG or MetaCyc, so a group may be only a fragment of its pathway.

- L-Arginine + H+ -> Agmatine + CO2 in the cytosol. Arginine decarboxylase (EC 4.1.1.19), encoded by speA [WP_025815874_1].
- 2 ATP + L-Glutamine + H2O + Bicarbonate -> 2 ADP + Carbamoyl phosphate + L-Glutamate + 2 H+ + Phosphate in the cytosol. Carbamoyl-phosphate synthase (glutamine-hydrolysing) (EC 6.3.5.5), encoded by WP_025815996.1.
- H2O + Nicotinamide adenine dinucleotide phosphate + Succinic semialdehyde -> 2 H+ + Nicotinamide adenine dinucleotide phosphate - reduced + Succinate in the cytosol. Succinate-semialdehyde dehydrogenase (NADP) (EC 1.2.1.79), no gene assigned.

Genes: speA, WP_025815996.1